One subsystem of Micromonas_commoda_SEED_model (dengxiao01/model_contorl), a genome-scale metabolic model of Micromonas commoda: 15 reactions and 10 genes.
The model file names no subsystems; reactions are grouped by the subsystem or pathway that their identifiers have in BiGG, VMH, KEGG or MetaCyc, so a group may be only a fragment of its pathway.

reaction | equation | compartment | EC | gene rule | PMID
hydrogen-peroxide:hydrogen-peroxide oxidoreductase | 2 H2O2 -> 2 H2O + O2 | cytosol_0 | 1.11.1.21, 1.11.1.6 | unknown gene | -
hydrogen-peroxide:hydrogen-peroxide oxidoreductase | 2 H2O2 -> 2 H2O + O2 | peroxisome_0 | 1.11.1.21, 1.11.1.6 | unknown gene | -
Glycolate oxygen 2 oxidoreductase x0 | O2 + Glycolate -> H2O2 + Glyoxalate | peroxisome_0 | 1.1.3.15 | 98069 or 57273 | -
isocitrate glyoxylate lyase succinate forming x0 | D-threo-Isocitric acid <-> Succinate + Glyoxalate | peroxisome_0 | 4.1.3.1 | unknown gene | -
Formate:NAD+ oxidoreductase | NAD + Formate -> NADH + CO2 | cytosol_0 | 1.17.1.9, 1.2.1.2 | unknown gene | -
Formate:NAD+ oxidoreductase | NAD + Formate -> NADH + CO2 | mitochondria_0 | 1.17.1.9, 1.2.1.2 | unknown gene | -
glycine synthase | NAD + Glycine + Tetrahydrofolate -> NADH + CO2 + NH3 + 5-10-Methylenetetrahydrofolate | mitochondria_0 | 1.4.4.2, 1.8.1.4, 2.1.2.10 | 59804 or 104984 or 104877 or 104779 | -
glycolaldehyde:NAD+ oxidoreductase | H2O + NAD + Glycolaldehyde <-> NADH + 2 H+ + Glycolate | cytosol_0 | 1.2.1.21 | unknown gene | -
2-Phosphoglycolate phosphohydrolase | H2O + 2-Phosphoglycolate <-> Phosphate + Glycolate | cytosol_0 | 3.1.3.18 | 70469 or 96626 | -
2-Phosphoglycolate phosphohydrolase | H2O + 2-Phosphoglycolate <-> Phosphate + Glycolate | nucleus_0 | 3.1.3.18 | 70469 or 96626 | -
D Ribulose 1 5 bisphosphate oxygenase d0 | O2 + D-Ribulose 1,5-bisphosphate -> 2 H+ + 3-Phosphoglycerate + 2-Phosphoglycolate | stroma_0 | 4.1.1.-, 4.1.1.39 | 104784 or 104787 | -
2-Phosphoglycolate phosphohydrolase | H2O + 2-Phosphoglycolate <-> Phosphate + Glycolate | stroma_0 | 3.1.3.18 | 70469 or 96626 | -
Glycolate oxygen 2 oxidoreductase d0 | O2 + Glycolate -> H2O2 + Glyoxalate | stroma_0 | 1.1.3.15 | 98069 or 57273 | -
D Ribulose 1 5 bisphosphate oxygenase x0 | O2 + D-Ribulose 1,5-bisphosphate -> 2 H+ + 3-Phosphoglycerate + 2-Phosphoglycolate | peroxisome_0 | 4.1.1.-, 4.1.1.39 | 104784 or 104787 | -
isocitrate glyoxylate lyase succinate forming | D-threo-Isocitric acid <-> Succinate + Glyoxalate | cytosol_0 | 4.1.3.1 | unknown gene | -

Subsystem: Glyoxylate and dicarboxylate metabolism